D-Glutamine and D-glutamate metabolism in Aeromonas schubertii
Subsystem of 652.6 (emmamglass/ProbioticsAndWomensHealth), a genome-scale metabolic model of Aeromonas schubertii. It holds 4 reactions and 6 genes.
The model file names no subsystems; reactions are grouped by the subsystem or pathway that their identifiers have in BiGG, VMH, KEGG or MetaCyc, so a group may be only a fragment of its pathway.
Identifiers like hht:F506_08165 are KEGG genes, often of other species, which seem to stand in for this genome's matching genes.

- D-Glutamine + H2O => NH3 + D-Glutamate in the cytosol. D-Glutamine amidohydrolase (EC 3.5.1.2, 3.5.1.35, 3.5.1.38), encoded by hht:F506_08165 or asr:WL1483_2099.
- UDP-N-acetylmuramoyl-L-alanine + ATP + D-Glutamate => UDP-N-acetylmuramoyl-L-alanyl-D-glutamate + ADP + Phosphate + H+ in the cytosol. UDP-N-acetylmuramoyl-L-alanine:D-glutamate ligase(ADP-forming) (EC 6.3.2.9), encoded by asr:WL1483_513.
- L-Glutamate <=> D-Glutamate in the cytosol. Glutamate Racemase (EC 5.1.1.3), encoded by asr:WL1483_2263.
- UDP-MurNAc + ATP + L-Alanine => ADP + Phosphate + H+ + UDP-N-acetylmuramoyl-L-alanine in the cytosol. UDP-N-acetylmuramate:L-alanine ligase (ADP-forming) (EC 6.3.2.8), encoded by asr:WL1483_1688 or sti:Sthe_1991.